flavin biosynthesis II (archaea) in an organism or community that the file does not name
Subsystem of filtered-Reactions.tbl (DriesClose/Validation-PaRMMoSaHN), a genome-scale metabolic model of an organism or community that the file does not name. It holds 6 reactions and 5 genes.

- ATP + FMN ⇌ PPi + FAD in the cytosol. ATP:FMN adenylyltransferase (EC 2.7.7.2), encoded by HFBJIN_06775.
- H2O + H+ + 2,5-Diamino-6-(5'-phosphoribosylamino)-4-pyrimidineone → NH3 + 5-Amino-6--5-phosphoribosylaminouracil in the cytosol. 2,5-Diamino-6-hydroxy-4-(5-phosphoribosylamino)-pyrimidine 2-aminohydrolase (EC 3.5.4.26), encoded by HFBJIN_06865.
- D-Ribulose5-phosphate → H+ + Formate + 3-4-dihydroxy-2-butanone4-phosphate in the cytosol. D-ribulose 5-phosphate formate-lyase (L-3,4-dihydroxybutan-2-one 4-phosphate-forming) (EC 4.1.99.12), encoded by HFBJIN_06875.
- 4--1-D-Ribitylamino-5-aminouracil + 3-4-dihydroxy-2-butanone4-phosphate ⇌ 2 H2O + Phosphate + H+ + 6-7-Dimethyl-8--1-D-ribityllumazine in the cytosol. 5-amino-6-(D-ribitylamino)uracil butanedionetransferase (EC 2.5.1.78), encoded by HFBJIN_06880.
- H+ + 2 6-7-Dimethyl-8--1-D-ribityllumazine → Riboflavin + 4--1-D-Ribitylamino-5-aminouracil in the cytosol. 6,7-Dimethyl-8-(1-D-ribityl)lumazine:6,7-dimethyl-8-(1-D-ribityl)lumazine 2,3-butanediyltransferase (EC 2.5.1.9), encoded by HFBJIN_06870.
- H2O + H+ + 2,5-diamino-6-ribitylamino-4(3H)-pyrimidinone 5'-phosphate → NH3 + 5-Amino-6--5-phosphoribitylaminouracil in the cytosol. 2,5-diamino-6-ribitylamino-4(3H)-pyrimidinone 5'-phosphate deaminase (EC 3.5.4.26), encoded by HFBJIN_06865.